One subsystem of Path2Models BMID000000140725, a genome-scale metabolic model of Rickettsia typhi (strain ATCC VR-144 / Wilmington): 8 reactions and 6 genes.
The model assigns no subsystems; reactions are grouped by the KEGG pathway of their KEGG reaction, so a group may be only a fragment of its pathway. Arrows are two-way because the pipeline did not curate directions.

1. UTP:N-acetyl-alpha-D-glucosamine-1-phosphate uridylyltransferase, EC 2.7.7.23
   H(+) + diphosphate(3-) + UDP-N-acetyl-alpha-D-glucosamine(2-) ⇌ H(+) + UTP (3-) + N-acetyl-alpha-D-glucosamine 1-phosphate(2-)  (intracellular)
   Genes: RT0441

2. UDP-N-acetyl-D-glucosamine 2-epimerase, EC 3.2.1.-, 3.2.1.183, 5.1.3.14
   H2O + UDP-N-acetyl-alpha-D-glucosamine(2-) ⇌ H(+) + UDP + N-acetyl-alpha-D-mannosamine  (intracellular)
   Genes: RT0324

3. D-mannose 6-phosphate 1,6-phosphomutase, EC 5.4.2.8
   alpha-D-mannose 1-phosphate(2-) ⇌ D-mannopyranose 6-phosphate(2-)  (intracellular)
   Genes: RT0494

4. UDP-N-acetyl-D-glucosamine 2-epimerase, EC 5.1.3.14
   UDP-N-acetyl-alpha-D-glucosamine(2-) ⇌ UDP-N-acetyl-alpha-D-mannosamine  (intracellular)
   Genes: RT0324

5. Phosphoenolpyruvate:UDP-N-acetyl-D-glucosamine 1-carboxyvinyl-transferase, EC 2.5.1.7
   UDP-N-acetyl-alpha-D-glucosamine(2-) + phosphoenolpyruvate ⇌ UDP-N-acetyl-3-O-(1-carboxylatovinyl)-alpha-D-glucosamine + phosphate  (intracellular)
   Genes: RT0568

6. UDP-N-acetylmuramate:NADP+ oxidoreductase, EC 1.1.1.158
   H(+) + NADH(2-) + UDP-N-acetyl-3-O-(1-carboxylatovinyl)-alpha-D-glucosamine ⇌ UDP-N-acetyl-alpha-D-muramate + NAD(+)  (intracellular)
   Genes: RT0240

7. UDP-glucose:NAD+ 6-oxidoreductase, EC 1.1.1.22
   H2O + UDP-D-glucose(2-) + 2 NAD(+) ⇌ 3 H(+) + 2 NADH(2-) + UDP-alpha-D-glucuronate(3-)  (intracellular)
   Genes: RT0766

8. UDP-N-acetylmuramate:NADP+ oxidoreductase, EC 1.1.1.158
   H(+) + UDP-N-acetyl-3-O-(1-carboxylatovinyl)-alpha-D-glucosamine + NADPH ⇌ NADP(+) + UDP-N-acetyl-alpha-D-muramate  (intracellular)
   Genes: RT0240

Genes: RT0766, RT0441, RT0324, RT0494, RT0568, RT0240

Subsystem: Amino sugar and nucleotide sugar metabolism